Cardiolipin Biosynthesis CL(12:0/i-14:0/i-19:0/25:0) (SMP0193844)

Organism: Homo sapiens
Category: Metabolite Pathway / Metabolic

Summary
Cardiolipin (CL) is an important component of the inner mitochondrial membrane where it constitutes about 20% of the total lipid composition. It is essential for the optimal function of numerous enzymes that are involved in mitochondrial energy metabolism (Wikipedia). Cardiolipin biosynthesis occurs mainly in the mitochondria, but there also exists an alternative synthesis route for CDP-diacylglycerol that takes place in the endoplasmic reticulum. This second route may supplement this pathway. All membrane-localized enzymes are coloured dark green in the image. First, dihydroxyacetone phosphate (or glycerone phosphate) from glycolysis is used by the cytosolic enzyme glycerol-3-phosphate dehydrogenase [NAD(+)] to synthesize sn-glycerol 3-phosphate. Second, the mitochondrial outer membrane enzyme glycerol-3-phosphate acyltransferase esterifies an acyl-group to the sn-1 position of sn-glycerol 3-phosphate to form 1-acyl-sn-glycerol 3-phosphate (lysophosphatidic acid or LPA). Third, the enzyme 1-acyl-sn-glycerol-3-phosphate acyltransferase converts LPA into phosphatidic acid (PA or 1,2-diacyl-sn-glycerol 3-phosphate) by esterifying an acyl-group to the sn-2 position of the glycerol backbone. PA is then transferred to the inner mitochondrial membrane to continue cardiolipin synthesis. Fourth, magnesium-dependent phosphatidate cytidylyltransferase catalyzes the conversion of PA into CDP-diacylglycerol. Fifth, CDP-diacylglycerol--glycerol-3-phosphate 3-phosphatidyltransferase synthesizes phosphatidylglycerophosphate (PGP). Sixth, phosphatidylglycerophosphatase and protein-tyrosine phosphatase dephosphorylates PGP to form phosphatidylglycerol (PG). Last, cardiolipin synthase catalyzes the synthesis of cardiolipin by transferring a phosphatidyl group from a second CDP-diacylglycerol to PG. It requires a divalent metal cation cofactor.

Reactions among these elements
1. Dihydroxyacetone phosphate + NADH => Glycerol 3-phosphate + NAD; catalyst: Glycerol-3-phosphate dehydrogenase [NAD(+)], cytoplasmic (GPD1)
2. Lauroyl-CoA + Glycerol 3-phosphate => Coenzyme A + LysoPA(12:0/0:0); catalyst: Glycerol-3-phosphate acyltransferase (GPAM), glycerol-3-phosphate acyltransferase

Proteins
Glycerol-3-phosphate dehydrogenase [NAD(+)], cytoplasmic (GPD1, P21695); 1-Acyl-sn-glycerol-3-phosphate acyltransferase epsilon (AGPAT5, Q9NUQ2); Phosphatidate cytidylyltransferase 2 (CDS2, O95674); CDP-diacylglycerol--glycerol-3-phosphate 3-phosphatidyltransferase, mitochondrial (PGS1, Q32NB8); Phosphatidylglycerophosphatase and protein-tyrosine phosphatase 1 (PTPMT1, Q8WUK0); Glycerol-3-phosphate acyltransferase

Genes in the diagram
GPAM

Metabolites
Coenzyme A; Cytidine monophosphate; Cytidine triphosphate; Dihydroxyacetone phosphate; Glycerol 3-phosphate; Hydrogen Ion; Isotetradecanoyl-CoA; Lauroyl-CoA; LysoPA(12:0/0:0); NAD; NADH; PG(16:0/16:0); Phosphate; Pyrophosphate; Water

References
PMID 16678169, PMID 21173190, PMID 22409430, PMID 16460752, PMID 24549054, PMID 7772607, PMID 14702039, PMID 17974005